A KEGG organism pathway
Organism: Bibersteinia trehalosi USDA-ARS-USMARC-188 (Prokaryotes > Bacteria > other Gammaproteobacteria > Bibersteinia)
Derived from the reference map by orthology, which does not show that the pathway is active here.

[Reaction sequence 1]
(1) Acetyl-CoA <=> Acetyl phosphate. Acetyl-CoA + Orthophosphate <=> CoA + Acetyl phosphate (R00230, EC 2.3.1.8). Catalysed by phosphate acetyltransferase: F542_10880.
(2) Acetyl phosphate <=> Acetate. ATP + Acetate <=> ADP + Acetyl phosphate (R00315, EC 2.7.2.1). Catalysed by acetate kinase: F542_10870.

[Reaction sequence 2 (genes listed for only part of it)]
(1) Acetyl-CoA => Pyruvate. Reaction R01196 or R10866. No gene is listed for this step.
(2) Pyruvate => Phosphoenolpyruvate. Reaction R00199 or R00206. No gene is listed for this step.
(3) Phosphoenolpyruvate => Oxaloacetate. Orthophosphate + Oxaloacetate <=> H2O + Phosphoenolpyruvate + CO2 (R00345, EC 4.1.1.31). Catalysed by phosphoenolpyruvate carboxylase: F542_8710.
(4) Oxaloacetate => (S)-Malate. (S)-Malate + NAD+ <=> Oxaloacetate + NADH + H+ (R00342, EC 1.1.1.37). Catalysed by malate dehydrogenase: F542_15340.
(5) (S)-Malate <=> Fumarate. (S)-Malate <=> Fumarate + H2O (R01082, EC 4.2.1.2). Catalysed by fumarate hydratase, class II: F542_980.
(6) Fumarate <=> Succinate. Quinone + Succinate <=> Hydroquinone + Fumarate (R02164, EC 1.3.5.1). Catalysed by succinate dehydrogenase flavoprotein subunit: F542_18510; succinate dehydrogenase iron-sulfur subunit: F542_18520; succinate dehydrogenase subunit C: F542_18530; succinate dehydrogenase subunit D: F542_18540.
(7) Succinate => Succinyl-CoA. ATP + Succinate + CoA <=> ADP + Orthophosphate + Succinyl-CoA (R00405, EC 6.2.1.5). Catalysed by succinyl-CoA synthetase alpha subunit: F542_15960; succinyl-CoA synthetase beta subunit: F542_15970.
(8) Succinyl-CoA => 2-Oxoglutarate. Reaction R01197. No gene is listed for this step.
(9) 2-Oxoglutarate => Isocitrate. Isocitrate + NADP+ <=> 2-Oxoglutarate + CO2 + NADPH + H+ (R00267, EC 1.1.1.42). Catalysed by isocitrate dehydrogenase: F542_9190.
(10) Isocitrate => cis-Aconitate. Isocitrate <=> cis-Aconitate + H2O (R01900, EC 4.2.1.3). Catalysed by aconitate hydratase 2 / 2-methylisocitrate dehydratase: F542_9200.
(11) cis-Aconitate => Citrate. Citrate <=> cis-Aconitate + H2O (R01325, EC 4.2.1.3). Catalysed by aconitate hydratase 2 / 2-methylisocitrate dehydratase: F542_9200.
(12) Citrate => (3S)-Citryl-CoA. Reaction R01322. No gene is listed for this step.
(13) (3S)-Citryl-CoA => Oxaloacetate + Acetyl-CoA. Reaction R00354. No gene is listed for this step.

[Further reactions]
* Acetyl-CoA => Malonyl-CoA. ATP + Acetyl-CoA + HCO3- <=> ADP + Orthophosphate + Malonyl-CoA (R00742, EC 6.4.1.2). Catalysed by acetyl-CoA carboxylase, biotin carboxylase subunit: F542_17510; acetyl-CoA carboxylase carboxyl transferase subunit alpha: F542_1340; acetyl-CoA carboxylase carboxyl transferase subunit beta: F542_12040; acetyl-CoA carboxylase biotin carboxyl carrier protein: F542_17520.
* Acetoacetyl-CoA => Acetyl-CoA. 2 Acetyl-CoA <=> CoA + Acetoacetyl-CoA (R00238, EC 2.3.1.9). Catalysed by acetyl-CoA C-acetyltransferase: F542_13360.
* 10-Formyltetrahydrofolate => 5,10-Methenyltetrahydrofolate. 5,10-Methenyltetrahydrofolate + H2O <=> 10-Formyltetrahydrofolate + H+ (R01655, EC 3.5.4.9). Catalysed by methylenetetrahydrofolate dehydrogenase (NADP+) / methenyltetrahydrofolate cyclohydrolase: F542_11870.
* 5,10-Methenyltetrahydrofolate => 5,10-Methylenetetrahydrofolate. 5,10-Methylenetetrahydrofolate + NADP+ <=> 5,10-Methenyltetrahydrofolate + NADPH (R01220, EC 1.5.1.5). Catalysed by methylenetetrahydrofolate dehydrogenase (NADP+) / methenyltetrahydrofolate cyclohydrolase: F542_11870.
* 5,10-Methylenetetrahydrofolate => 5-Methyltetrahydrofolate. 5-Methyltetrahydrofolate + NAD+ <=> 5,10-Methylenetetrahydrofolate + NADH + H+ (R07168, EC 1.5.1.54). Catalysed by methylenetetrahydrofolate reductase (NADH): F542_9090.

The pathway described above: Carbon fixation pathways in prokaryotes - Bibersteinia trehalosi USDA-ARS-USMARC-188
KEGG pathway btre00720
Class: Metabolism > Energy metabolism

[Modules complete in this genome]
* Phosphate acetyltransferase-acetate kinase pathway, acetyl-CoA => acetate (M00579)
